Fatty acid biosynthesis in Rhodoferax ferrireducens (strain DSM 15236 / ATCC BAA-621 / T118)
Subsystem of Path2Models BMID000000141118, a genome-scale metabolic model of Rhodoferax ferrireducens (strain DSM 15236 / ATCC BAA-621 / T118). It holds 45 reactions and 35 genes.
The model assigns no subsystems; reactions are grouped by the KEGG pathway of their KEGG reaction, so a group may be only a fragment of its pathway. Arrows are two-way because the pipeline did not curate directions.

- H(+) + NADH(2-) + (2E)-Octadecenoyl-[acp] ⇌ Octadecanoyl-[acyl-carrier protein] + NAD(+) in the intracellular. R07765 (EC 1.3.1.93), encoded by Rfer_2127.
- Oleoyl-[acyl-carrier protein] + 2 H2O + an oxidized electron acceptor ⇌ Octadecanoyl-[acyl-carrier protein] + AH2 + dioxygen in the intracellular. Acyl-[acyl-carrier-protein],hydrogen-donor:oxygen oxidoreductase (EC 1.14.19.2), encoded by Rfer_3182.
- H(+) + NADH(2-) + trans-Hexadec-2-enoyl-[acp] ⇌ NAD(+) + palmitoyl-[acyl-carrier protein] in the intracellular. Hexadecanoyl-[acyl-carrier protein]:malonyl-CoA C-acyltransferase(decarboxylating, oxoacyl- and enoyl-reducing) (EC 1.3.1.9, 2.3.1.86), encoded by Rfer_2127.
- CO(2) + 3-Oxostearoyl-[acp] + holo-[acyl-carrier protein] ⇌ carboxyacetyl-[acyl-carrier protein] + palmitoyl-[acyl-carrier protein] in the intracellular. R07762 (EC 2.3.1.179, 2.3.1.199, 2.3.1.41), encoded by Rfer_1734 or Rfer_3139 or Rfer_3999 or Rfer_4001 or Rfer_3977 or Rfer_3984.
- H(+) + trans-Hexadec-2-enoyl-[acp] + NADPH ⇌ NADP(+) + palmitoyl-[acyl-carrier protein] in the intracellular. Hexadecanoyl-[acyl-carrier protein:malonyl-CoA C-acyltransferase(decarboxylating, oxoacyl- and enoyl-reducing and thioester-hydrolysing) (EC 1.3.1.10, 2.3.1.85), encoded by Rfer_2127.
- H(+) + 3-Oxostearoyl-[acp] + NADPH ⇌ 3-Hydroxyoctadecanoyl-[acp] + NADP(+) in the intracellular. R07763 (EC 1.1.1.100), encoded by Rfer_1638 or Rfer_1732 or Rfer_3136 or Rfer_3195 or Rfer_3586 or Rfer_3994 or Rfer_4047.
- H2O + (2E)-Octadecenoyl-[acp] ⇌ 3-Hydroxyoctadecanoyl-[acp] in the intracellular. R07764 (EC 4.2.1.134), encoded by Rfer_1999 or Rfer_4002.
- H(+) + 3-oxopalmitoyl-[acyl-carrier protein] + NADPH ⇌ (3R)-3-Hydroxypalmitoyl-[acyl-carrier protein] + NADP(+) in the intracellular. (3R)-3-Hydroxypalmitoyl-[acyl-carrier-protein]:NADP+ oxidoreductase (EC 1.1.1.100, 2.3.1.85, 2.3.1.86), encoded by Rfer_1638 or Rfer_1732 or Rfer_3136 or Rfer_3195 or Rfer_3586 or Rfer_3994 or Rfer_4047.
- H2O + trans-Hexadec-2-enoyl-[acp] ⇌ (3R)-3-Hydroxypalmitoyl-[acyl-carrier protein] in the intracellular. (3R)-3-Hydroxypalmitoyl-[acyl-carrier-protein] hydro-lyase (EC 2.3.1.85, 2.3.1.86, 4.2.1.59, 4.2.1.61), encoded by Rfer_1999 or Rfer_4002.
- H(+) + 3-Oxotetradecanoyl-[acp] + NADPH ⇌ (3R)-3-Hydroxytetradecanoyl-[acyl-carrier protein] + NADP(+) in the intracellular. (3R)-3-Hydroxytetradecanoyl-[acyl-carrier-protein]:NADP+ oxidoreductase (EC 1.1.1.100, 2.3.1.85, 2.3.1.86), encoded by Rfer_1638 or Rfer_1732 or Rfer_3136 or Rfer_3195 or Rfer_3586 or Rfer_3994 or Rfer_4047.
- H2O + trans-Tetradec-2-enoyl-[acp] ⇌ (3R)-3-Hydroxytetradecanoyl-[acyl-carrier protein] in the intracellular. (3R)-3-Hydroxypalmitoyl-[acyl-carrier-protein] hydro-lyase (EC 2.3.1.85, 2.3.1.86, 4.2.1.59, 4.2.1.61), encoded by Rfer_1999 or Rfer_4002.
- H(+) + 3-Oxododecanoyl-[acp] + NADPH ⇌ (R)-3-Hydroxydodecanoyl-[acp] + NADP(+) in the intracellular. (3R)-3-Hydroxydodecanoyl-[acyl-carrier-protein]:NADP+ oxidoreductase (EC 1.1.1.100, 2.3.1.85, 2.3.1.86), encoded by Rfer_1638 or Rfer_1732 or Rfer_3136 or Rfer_3195 or Rfer_3586 or Rfer_3994 or Rfer_4047.
- H2O + trans-Dodec-2-enoyl-[acp] ⇌ (R)-3-Hydroxydodecanoyl-[acp] in the intracellular. (3R)-3-Hydroxybutanoyl-[acyl-carrier-protein] hydro-lyase (EC 2.3.1.85, 2.3.1.86, 4.2.1.58, 4.2.1.59, 4.2.1.60, 4.2.1.61), encoded by Rfer_1999 or Rfer_4002.
- H(+) + 3-Oxodecanoyl-[acp] + NADPH ⇌ (3R)-3-Hydroxydecanoyl-[acyl-carrier protein] + NADP(+) in the intracellular. (3R)-3-Hydroxydecanoyl-[acyl-carrier-protein]:NADP+ oxidoreductase (EC 1.1.1.100, 2.3.1.85, 2.3.1.86), encoded by Rfer_1638 or Rfer_1732 or Rfer_3136 or Rfer_3195 or Rfer_3586 or Rfer_3994 or Rfer_4047.
- H2O + trans-Dec-2-enoyl-[acp] ⇌ (3R)-3-Hydroxydecanoyl-[acyl-carrier protein] in the intracellular. (3R)-3-Hydroxybutanoyl-[acyl-carrier-protein] hydro-lyase (EC 2.3.1.85, 2.3.1.86, 4.2.1.58, 4.2.1.59, 4.2.1.60, 4.2.1.61), encoded by Rfer_1999 or Rfer_4002.
- H(+) + 3-Oxooctanoyl-[acp] + NADPH ⇌ (3R)-3-Hydroxyoctanoyl-[acyl-carrier protein] + NADP(+) in the intracellular. (3R)-3-Hydroxyoctanoyl-[acyl-carrier-protein]:NADP+ oxidoreductase (EC 1.1.1.100, 2.3.1.85, 2.3.1.86), encoded by Rfer_1638 or Rfer_1732 or Rfer_3136 or Rfer_3195 or Rfer_3586 or Rfer_3994 or Rfer_4047.
- H2O + trans-Oct-2-enoyl-[acp] ⇌ (3R)-3-Hydroxyoctanoyl-[acyl-carrier protein] in the intracellular. (3R)-3-Hydroxybutanoyl-[acyl-carrier-protein] hydro-lyase (EC 2.3.1.85, 2.3.1.86, 4.2.1.58, 4.2.1.59, 4.2.1.61), encoded by Rfer_1999 or Rfer_4002.
- H(+) + 3-Oxohexanoyl-[acp] + NADPH ⇌ (R)-3-Hydroxyhexanoyl-[acp] + NADP(+) in the intracellular. (3R)-3-Hydroxyhexanoyl-[acyl-carrier-protein]:NADP+ oxidoreductase (EC 1.1.1.100, 2.3.1.85, 2.3.1.86), encoded by Rfer_1638 or Rfer_1732 or Rfer_3136 or Rfer_3195 or Rfer_3586 or Rfer_3994 or Rfer_4047.
- H2O + trans-Hex-2-enoyl-[acp] ⇌ (R)-3-Hydroxyhexanoyl-[acp] in the intracellular. (3R)-3-Hydroxybutanoyl-[acyl-carrier-protein] hydro-lyase (EC 2.3.1.85, 2.3.1.86, 4.2.1.58, 4.2.1.59), encoded by Rfer_1999 or Rfer_4002.
- H(+) + acetoacetyl-[acyl-carrier protein] + NADPH ⇌ NADP(+) + (3R)-3-Hydroxybutanoyl-[acyl-carrier protein] in the intracellular. (3R)-3-Hydroxybutanoyl-[acyl-carrier protein]:NADP+ oxidoreductase (EC 1.1.1.100, 2.3.1.85, 2.3.1.86), encoded by Rfer_1638 or Rfer_1732 or Rfer_3136 or Rfer_3195 or Rfer_3586 or Rfer_3994 or Rfer_4047.
- H2O + But-2-enoyl-[acyl-carrier protein] ⇌ (3R)-3-Hydroxybutanoyl-[acyl-carrier protein] in the intracellular. (3R)-3-Hydroxybutanoyl-[acyl-carrier-protein] hydro-lyase (EC 4.2.1.58, 4.2.1.59), encoded by Rfer_1999 or Rfer_4002.
- H(+) + trans-Tetradec-2-enoyl-[acp] + NADPH ⇌ NADP(+) + myristoyl-[acyl-carrier protein] in the intracellular. Tetradecanoyl-[acyl-carrier protein]:malonyl-CoA C-acyltransferase(decarboxylating, oxoacyl- and enoyl-reducing and thioester-hydrolysing) (EC 1.3.1.10, 2.3.1.85), encoded by Rfer_2127.
- CO(2) + 3-oxopalmitoyl-[acyl-carrier protein] + holo-[acyl-carrier protein] ⇌ carboxyacetyl-[acyl-carrier protein] + myristoyl-[acyl-carrier protein] in the intracellular. Tetradecanoyl-[acyl-carrier protein]:malonyl-[acyl-carrier-protein] C-acyltransferase (decarboxylating) (EC 2.3.1.179, 2.3.1.180, 2.3.1.41, 2.3.1.85, 2.3.1.86), encoded by Rfer_1734 or Rfer_3139 or Rfer_3999 or Rfer_4001 or Rfer_3977 or Rfer_3984.
- acetyl-[acyl-carrier protein] + carboxyacetyl-[acyl-carrier protein] ⇌ acetoacetyl-[acyl-carrier protein] + CO(2) + holo-[acyl-carrier protein] in the intracellular. Acyl-[acyl-carrier-protein]:malonyl-[acyl-carrier-protein] C-acyltransferase (decarboxylating) (EC 2.3.1.179, 2.3.1.180, 2.3.1.41, 2.3.1.85, 2.3.1.86), encoded by Rfer_1730 or Rfer_3974 or Rfer_3977 or Rfer_3984 or Rfer_1734 or Rfer_3139 or Rfer_3999 or Rfer_4001.
- CoA + acetyl-[acyl-carrier protein] ⇌ acetyl-CoA(4-) + holo-[acyl-carrier protein] in the intracellular. acetyl-CoA:[acyl-carrier-protein] S-acetyltransferase (EC 2.3.1.179, 2.3.1.180, 2.3.1.38, 2.3.1.41, 2.3.1.85, 2.3.1.86), encoded by Rfer_1730 or Rfer_3974 or MetaCyc_GHU9_2419_MONOMER or MetaCyc_GHU9_3891_MONOMER.
- CO(2) + 3-Oxotetradecanoyl-[acp] + holo-[acyl-carrier protein] ⇌ carboxyacetyl-[acyl-carrier protein] + a dodecanoyl-[acp] in the intracellular. dodecanoyl-[acyl-carrier-protein]:malonyl-[acyl-carrier-protein] C-acyltransferase (decarboxylating) (EC 2.3.1.179, 2.3.1.180, 2.3.1.41, 2.3.1.85, 2.3.1.86), encoded by Rfer_1734 or Rfer_3139 or Rfer_3999 or Rfer_4001 or Rfer_3977 or Rfer_3984.
- H(+) + NADH(2-) + trans-Dodec-2-enoyl-[acp] ⇌ a dodecanoyl-[acp] + NAD(+) in the intracellular. Dodecanoyl-[acyl-carrier protein]:malonyl-CoA C-acyltransferase(decarboxylating, oxoacyl- and enoyl-reducing) (EC 1.3.1.9, 2.3.1.86), encoded by Rfer_2127.
- H(+) + trans-Dodec-2-enoyl-[acp] + NADPH ⇌ NADP(+) + a dodecanoyl-[acp] in the intracellular. Dodecanoyl-[acyl-carrier protein]: malonyl-CoA C-acyltransferase(decarboxylating, oxoacyl- and enoyl-reducing and thioester-hydrolysing) (EC 1.3.1.10, 2.3.1.85), encoded by Rfer_2127.
- H2O + a dodecanoyl-[acp] ⇌ H(+) + laurate + holo-[acyl-carrier protein] in the intracellular. Dodecanoyl-[acyl-carrier-protein] hydrolase (EC 3.1.2.14, 3.1.2.21), no gene assigned.
- CO(2) + 3-Oxododecanoyl-[acp] + holo-[acyl-carrier protein] ⇌ decanoyl-[acyl-carrier protein] + carboxyacetyl-[acyl-carrier protein] in the intracellular. Decanoyl-[acyl-carrier protein]:malonyl-[acyl-carrier-protein] C-acyltransferase (decarboxylating) (EC 2.3.1.179, 2.3.1.180, 2.3.1.41, 2.3.1.85, 2.3.1.86), encoded by Rfer_1734 or Rfer_3139 or Rfer_3999 or Rfer_4001 or Rfer_3977 or Rfer_3984.
- H(+) + NADH(2-) + trans-Dec-2-enoyl-[acp] ⇌ decanoyl-[acyl-carrier protein] + NAD(+) in the intracellular. Decanoyl-[acyl-carrier protein]:malonyl-CoA C-acyltransferase(decarboxylating, oxoacyl- and enoyl-reducing) (EC 1.3.1.9, 2.3.1.86), encoded by Rfer_2127.
- H(+) + trans-Dec-2-enoyl-[acp] + NADPH ⇌ decanoyl-[acyl-carrier protein] + NADP(+) in the intracellular. Decanoyl-[acyl-carrier protein]:malonyl-CoA C-acyltransferase(decarboxylating, oxoacyl- and enoyl-reducing and thioester-hydrolysing) (EC 1.3.1.10, 2.3.1.85), encoded by Rfer_2127.
- H(+) + trans-Oct-2-enoyl-[acp] + NADPH ⇌ NADP(+) + octanoyl-[acyl-carrier protein] in the intracellular. Octanoyl-[acyl-carrier protein]:malonyl-CoA C-acyltransferase(decarboxylating, oxoacyl- and enoyl-reducing and thioester-hydrolysing) (EC 1.3.1.10, 2.3.1.85), encoded by Rfer_2127.
- H(+) + trans-Hex-2-enoyl-[acp] + NADPH ⇌ Hexanoyl-[acp] + NADP(+) in the intracellular. Hexanoyl-[acyl-carrier protein]:oxoacyl- and enoyl-reducing and thioester-hydrolysing) (EC 1.3.1.10, 2.3.1.85), encoded by Rfer_2127.
- CO(2) + 3-Oxooctanoyl-[acp] + holo-[acyl-carrier protein] ⇌ carboxyacetyl-[acyl-carrier protein] + Hexanoyl-[acp] in the intracellular. hexanoyl-[acyl-carrier protein]:malonyl-[acyl-carrier-protein] C-acyltransferase (decarboxylating) (EC 2.3.1.179, 2.3.1.180, 2.3.1.41, 2.3.1.85, 2.3.1.86), encoded by Rfer_1734 or Rfer_3139 or Rfer_3999 or Rfer_4001 or Rfer_3977 or Rfer_3984.
- H(+) + NADH(2-) + trans-Hex-2-enoyl-[acp] ⇌ Hexanoyl-[acp] + NAD(+) in the intracellular. Hexanoyl-[acyl-carrier protein]:malonyl-CoA C-acyltransferase(decarboxylating, oxoacyl- and enoyl-reducing) (EC 1.3.1.9, 2.3.1.86), encoded by Rfer_2127.
- H(+) + NADH(2-) + trans-Tetradec-2-enoyl-[acp] ⇌ myristoyl-[acyl-carrier protein] + NAD(+) in the intracellular. Tetradecanoyl-[acyl-carrier protein]:malonyl-CoA C-acyltransferase(decarboxylating, oxoacyl- and enoyl-reducing) (EC 1.3.1.9, 2.3.1.86), encoded by Rfer_2127.
- H(+) + NADH(2-) + trans-Oct-2-enoyl-[acp] ⇌ NAD(+) + octanoyl-[acyl-carrier protein] in the intracellular. Octanoyl-[acyl-carrier protein]:malonyl-CoA C-acyltransferase(decarboxylating, oxoacyl- and enoyl-reducing) (EC 1.3.1.9, 2.3.1.86), encoded by Rfer_2127.
- H(+) + NADH(2-) + But-2-enoyl-[acyl-carrier protein] ⇌ Butyryl-[acp] + NAD(+) in the intracellular. Butyryl-[acyl-carrier protein]:malonyl-CoA C-acyltransferase(decarboxylating, oxoacyl- and enoyl-reducing) (EC 1.3.1.9, 2.3.1.86), encoded by Rfer_2127.
- CO(2) + 3-Oxohexanoyl-[acp] + holo-[acyl-carrier protein] ⇌ carboxyacetyl-[acyl-carrier protein] + Butyryl-[acp] in the intracellular. butyryl-[acyl-carrier protein]:malonyl-[acyl-carrier-protein] C-acyltransferase (decarboxylating) (EC 2.3.1.179, 2.3.1.180, 2.3.1.41, 2.3.1.85, 2.3.1.86), encoded by Rfer_1734 or Rfer_3139 or Rfer_3999 or Rfer_4001 or Rfer_3977 or Rfer_3984.
- H(+) + But-2-enoyl-[acyl-carrier protein] + NADPH ⇌ Butyryl-[acp] + NADP(+) in the intracellular. Butyryl-[acyl-carrier protein]:malonyl-CoA C-acyltransferase(decarboxylating, oxoacyl- and enoyl-reducing and thioester-hydrolysing) (EC 1.3.1.10), encoded by Rfer_2127.
- CO(2) + 3-Oxodecanoyl-[acp] + holo-[acyl-carrier protein] ⇌ carboxyacetyl-[acyl-carrier protein] + octanoyl-[acyl-carrier protein] in the intracellular. Octanoyl-[acyl-carrier protein]:malonyl-[acyl-carrier-protein] C-acyltransferase (decarboxylating) (EC 2.3.1.179, 2.3.1.180, 2.3.1.41, 2.3.1.85, 2.3.1.86), encoded by Rfer_1734 or Rfer_3139 or Rfer_3999 or Rfer_4001 or Rfer_3977 or Rfer_3984.
- CoA + carboxyacetyl-[acyl-carrier protein] ⇌ malonyl-CoA(5-) + holo-[acyl-carrier protein] in the intracellular. Malonyl-CoA:[acyl-carrier-protein] S-malonyltransferase (EC 2.3.1.0, 2.3.1.39, 2.3.1.85, 2.3.1.86), encoded by Rfer_1731 or Rfer_1849.
- H(+) + malonyl-CoA(5-) + ADP + phosphate ⇌ acetyl-CoA(4-) + ATP + bicarbonate in the intracellular. Acetyl-CoA:carbon-dioxide ligase (ADP-forming) (EC 6.4.1.2), encoded by Rfer_1351 or Rfer_1786 or Rfer_3352 or Rfer_3353 or Rfer_0868.
- diphosphate(3-) + AMP + palmitoyl-CoA ⇌ palmitate + CoA + ATP in the intracellular. Palmitate:CoA ligase (AMP-forming) (EC 6.2.1.12, 6.2.1.3), encoded by Rfer_2283 or Rfer_3503 or Rfer_3542 or Rfer_3752 or Rfer_3775 or Rfer_3898 or Rfer_4067.

Genes: Rfer_2127, Rfer_1999, Rfer_4002, Rfer_1734, Rfer_3139, Rfer_3999, Rfer_4001, Rfer_3977, Rfer_3984, Rfer_1638, Rfer_1732, Rfer_3136, Rfer_3195, Rfer_3586, Rfer_3994, Rfer_4047, Rfer_1730, Rfer_3974, MetaCyc_GHU9_2419_MONOMER, MetaCyc_GHU9_3891_MONOMER, Rfer_1731, Rfer_1849, Rfer_2283, Rfer_3503, Rfer_3542, Rfer_3752, Rfer_3775, Rfer_3898, Rfer_4067, Rfer_1351, Rfer_1786, Rfer_3352, Rfer_3353, Rfer_0868, Rfer_3182